Carotenoid biosynthesis in an organism or community that the file does not name
Subsystem of Leptothrix_0 (cgj-tang/MAMBO_MCMC_run), a genome-scale metabolic model of an organism or community that the file does not name. It holds 3 reactions and 2 genes.
The model file names no subsystems; reactions are grouped by the subsystem or pathway that their identifiers have in BiGG, VMH, KEGG or MetaCyc, so a group may be only a fragment of its pathway.

1. Geranylgeranyl-diphosphate:geranylgeranyl-diphosphate (rxn01489_c0), EC 2.5.1.32, 2.5.1.99
   2 Geranylgeranyl diphosphate → PPi + Prephytoene diphosphate  (cytosol_0)
   Genes: (kb|g.1257.peg.1172) or (kb|g.1257.peg.1656)

2. prephytoene diphosphate:geranylgeranyl-diphosphate (rxn05031_c0), EC 2.5.1.32
   Prephytoene diphosphate → PPi + Phytoene  (cytosol_0)
   Genes: (kb|g.1257.peg.1172) or (kb|g.1257.peg.1656)

3. prephytoene diphosphate:geranylgeranyl-diphosphate (rxn02945_c0), EC 2.5.1.32
   Prephytoene diphosphate → PPi + 15-cis-Phytoene  (cytosol_0)
   Genes: (kb|g.1257.peg.1172) or (kb|g.1257.peg.1656)

Genes: kb|g.1257.peg.1172, kb|g.1257.peg.1656